AGORA2 Faecalibacterium prausnitzii L2 6: Drug metabolism
Organism: Faecalibacterium prausnitzii L2 6
173 reactions and 5 genes.

- 1-hydroxy S-ibuprofen-glucuronide + H2O -> 1-hydroxy S-ibuprofen + D-glucuronate + H+ in the cytosol. 1-hydroxy S-ibuprofen beta-glucuronidase, encoded by 718252.3.1174_56.peg.
- 1-OH-midazolam-glucuronide + H2O -> 1-OH-midazolam + D-glucuronate in the cytosol. 1-OH-midazolam-glucuronide beta-glucuronidase, encoded by 718252.3.1174_56.peg.
- 2-hydroxy-atorvastatin-acyl-glucuronide + H2O -> 2-hydroxy-atorvastatin-acid / ortho-hydroxy-atorvastatin acid + D-glucuronate + H+ in the cytosol. 2-hydroxy-atorvastatin-acyl-glucuronide beta-glucuronidase, encoded by 718252.3.1174_56.peg.
- 2-hydroxy-atorvastatin-lactone-glucuronide + H2O -> 2-hydroxy-atorvastatin-lactone / ortho-hydroxy-atorvastatin lactone + D-glucuronate in the cytosol. 2-hydroxy-atorvastatin-lactone-glucuronide beta-glucuronidase, encoded by 718252.3.1174_56.peg.
- 2-hydroxy S-ibuprofen-glucuronide + H2O -> 2-hydroxy-S-ibuprofen + D-glucuronate + H+ in the cytosol. 2-hydroxy-S-ibuprofen beta-glucuronidase, encoded by 718252.3.1174_56.peg.
- 2-Hydroxy Carbamazepine Glucuronide + H2O -> 2-Hydroxycarbamazepine + D-glucuronate in the cytosol. 2-Hydroxy Carbamazepine Glucuronide beta-glucuronidase, encoded by 718252.3.1174_56.peg.
- 2-Hydroxymetronidazole Glucuronide + H2O -> 2-Hydroxymetronidazole + D-glucuronate in the cytosol. 2-Hydroxymetronidazole Glucuronide beta-glucuronidase, encoded by 718252.3.1174_56.peg.
- 3-hydroxy S-ibuprofen-glucuronide + H2O -> 3-hydroxy S-ibuprofen + D-glucuronate + H+ in the cytosol. 3-hydroxy S-ibuprofen beta-glucuronidase, encoded by 718252.3.1174_56.peg.
- 3-Hydroxy Carbamazepine Glucuronide + H2O -> 3-Hydroxycarbamazepine + D-glucuronate in the cytosol. 3-Hydroxy Carbamazepine Glucuronide beta-glucuronidase, encoded by 718252.3.1174_56.peg.
- 3-Hydroxydesloratadine Glucuronide + H2O -> 3-Hydroxydesloratadine + D-glucuronate in the cytosol. 3-Hydroxydesloratadine Glucuronide beta-glucuronidase, encoded by 718252.3.1174_56.peg.
- 3-Hydroxy N-Desethylamiodarone Glucuronide (3-Hydroxy_MDEA_Glc) (M15) + H2O -> 3-Hydroxy N-Desethylamiodarone (3-Hydroxy_MDEA) (M8) + D-glucuronate in the cytosol. 3-Hydroxy N-Desethylamiodarone Glucuronide (3-Hydroxy_MDEA_Glc) (M15) beta-glucuronidase, encoded by 718252.3.1174_56.peg.
- 3-Hydroxymorphinan O-Glucuronide + H2O -> 3-Hydroxymorphinan + D-glucuronate in the cytosol. 3-Hydroxymorphinan O-Glucuronide beta-glucuronidase, encoded by 718252.3.1174_56.peg.
- 4-Dehydroxytempol 1-O-Glucuronide + H2O -> 4-Dehydroxytempol + D-glucuronate + H+ in the cytosol. 4-Dehydroxytempol 1-O-Glucuronide beta-glucuronidase, encoded by 718252.3.1174_56.peg.
- 4-OH-midazolam-glucuronide + H2O -> 4-OH-midazolam + D-glucuronate in the cytosol. 4-OH-midazolam-glucuronide beta-glucuronidase, encoded by 718252.3.1174_56.peg.
- 4-Hydroxydiclofenac Glucuronide + H2O -> 4-Hydroxydiclofenac + D-glucuronate + H+ in the cytosol. 4-Hydroxydiclofenac Glucuronide beta-glucuronidase, encoded by 718252.3.1174_56.peg.
- 4-Hydroxybenzyl Ketoprofen Glucuronide + H2O -> 4-Hydroxybenzyl Ketoprofen + D-glucuronate + H+ in the cytosol. 4-Hydroxybenzyl Ketoprofen Glucuronide beta-glucuronidase, encoded by 718252.3.1174_56.peg.
- 4-Hydroxy Levamisole Glucuronide + H2O -> 4-Hydroxy Levamisole (M1) + D-glucuronate in the cytosol. 4-Hydroxy Levamisole Glucuronide beta-glucuronidase, encoded by 718252.3.1174_56.peg.
- 4-Hydroxymethamphetamine Glucuronide + H2O -> 4-Hydroxymethamphetamine + D-glucuronate + H+ in the cytosol. 4-Hydroxymethamphetamine Glucuronide beta-glucuronidase, encoded by 718252.3.1174_56.peg.
- 4-Hydroxypropranolol Glucuronide + H2O -> 4-Hydroxypropanolol + D-glucuronate in the cytosol. 4-Hydroxypropranolol Glucuronide beta-glucuronidase, encoded by 718252.3.1174_56.peg.
- 4-Hydroxy Triazolam Glucuronide + H2O -> 4-Hydroxytriazolam + D-glucuronate in the cytosol. 4-Hydroxy Triazolam Glucuronide beta-glucuronidase, encoded by 718252.3.1174_56.peg.
- 4-Hydroxyvoriconazole Glucuronide + H2O -> 4-Hydroxyvoriconazole + D-glucuronate + H+ in the cytosol. 4-Hydroxyvoriconazole Glucuronide beta-glucuronidase, encoded by 718252.3.1174_56.peg.
- 5-hydroxy-fluvastatin-glucuronide + H2O -> 5-hydroxy-fluvastatin + D-glucuronate in the cytosol. 5-hydroxy-fluvastatin-glucuronide beta-glucuronidase, encoded by 718252.3.1174_56.peg.
- 5-Hydroxy-Sulfapyridine-O-Glucuronide + H2O -> 5-Hydroxy-Sulfapyridine + D-glucuronate + H+ in the cytosol. 5-Hydroxy-Sulfapyridine-O-Glucuronide beta-glucuronidase, encoded by 718252.3.1174_56.peg.
- 6-beta-OH-gliclazide-glucuronide + H2O -> 6-beta-OH-gliclazide + D-glucuronate in the cytosol. 6-beta-OH-gliclazide-glucuronide beta-glucuronidase, encoded by 718252.3.1174_56.peg.
- 6-hydroxy-fluvastatin-glucuronide + H2O -> 6-hydroxy-fluvastatin + D-glucuronate in the cytosol. 6-hydroxy-fluvastatin-glucuronide beta-glucuronidase, encoded by 718252.3.1174_56.peg.
- 7-beta-OH-gliclazide-glucuronide + H2O -> 7-beta-OH-gliclazide + D-glucuronate in the cytosol. 7-beta-OH-gliclazide beta-glucuronidase, encoded by 718252.3.1174_56.peg.
- 7-hydroxy-Efavirenz Glucuronide + H2O -> 7-hydroxy-Efavirenz + D-glucuronate + H+ in the cytosol. 7-hydroxy-Efavirenz Glucuronide beta-glucuronidase, encoded by 718252.3.1174_56.peg.
- 8,14-Dihydroxyefavirenz Glucuronide + H2O -> 8,14-Dihydroxyefavirenz + D-glucuronate + H+ in the cytosol. 8 14-Dihydroxyefavirenz Glucuronide beta-glucuronidase, encoded by 718252.3.1174_56.peg.
- 8-hydroxy-Efavirenz Glucuronide + H2O -> 8-hydroxy-Efavirenz + D-glucuronate + H+ in the cytosol. 8-hydroxy-Efavirenz Glucuronide beta-glucuronidase, encoded by 718252.3.1174_56.peg.
- Acetaminophen glucuronide + H2O -> acetaminophen/ paracetamol + D-glucuronate in the cytosol. Acetaminophen glucuronide beta-glucuronidase, encoded by 718252.3.1174_56.peg.
- Acetaminophen Glucuronide + H2O -> acetaminophen/ paracetamol + D-glucuronate in the cytosol. Acetaminophen Glucuronide beta-glucuronidase, encoded by 718252.3.1174_56.peg.
- Acetyl 4-Aminobenzoylglycine Glucuronide + H2O -> Acetyl 4-Aminobenzoylglycine + D-glucuronate in the cytosol. Acetyl 4-Aminobenzoylglycine Glucuronide beta-glucuronidase, encoded by 718252.3.1174_56.peg.
- O2 [extracellular space] + R788 (Fostamatinib) [extracellular space] -> CO2 [extracellular space] + H+ [cytosol] + phosphate [cytosol] + R406 [extracellular space]. Glycerone Phosphate Phosphohydrolase (Fostamatinib), encoded by 718252.3.642.peg.
- 4-Hydroxyalprazolam Glucuronide + H2O -> 4-Hydroxyalprazolam + D-glucuronate in the cytosol. 4-Hydroxyalprazolam Glucuronide beta-glucuronidase, encoded by 718252.3.1174_56.peg.
- Alpha-Hydroxyalprazolam Glucuronide + H2O -> Alpha-Hydroxyalprazolam + D-glucuronate in the cytosol. Alpha-Hydroxyalprazolam Glucuronide beta-glucuronidase, encoded by 718252.3.1174_56.peg.
- Desmethylalfentanil Glucuronide (AM14 Glucuronide) + H2O -> Desmethylalfentanil (AM14) + D-glucuronate + H+ in the cytosol. Desmethylalfentanil Glucuronide (AM14 Glucuronide) beta-glucuronidase, encoded by 718252.3.1174_56.peg.
- AM1c-glucuronide (cyclosporine) + H2O -> AM1c (cyclosporine) + D-glucuronate in the cytosol. AM1c-glucuronide (cyclosporine) beta-glucuronidase, encoded by 718252.3.1174_56.peg.
- N-(4-Hydroxyphenyl)Propanamide Glucuronide (AM5 Glucuronide) + H2O -> N-(4-Hydroxyphenyl)Propanamide (AM5) + D-glucuronate + H+ in the cytosol. N-(4-Hydroxyphenyl)Propanamide Glucuronide (AM5 Glucuronide) beta-glucuronidase, encoded by 718252.3.1174_56.peg.
- Desmethylnoralfentanil Glucuronide (AM6 Glucuronide) + H2O -> Desmethylnoralfentanil (AM6) + D-glucuronate + H+ in the cytosol. Desmethylnoralfentanil Glucuronide (AM6 Glucuronide) beta-glucuronidase, encoded by 718252.3.1174_56.peg.
- Carboxylamiodarone Glucuronide (M19) + H2O -> Carboxylamiodarone (M12) + D-glucuronate + H+ in the cytosol. Carboxylamiodarone Glucuronide (M19) beta-glucuronidase, encoded by 718252.3.1174_56.peg.
- Amiodarone Glucuronide (M16) + H2O -> Amiodarone + D-glucuronate + H+ in the cytosol. Amiodarone Glucuronide (M16) beta-glucuronidase, encoded by 718252.3.1174_56.peg.
- Amantadine M6 Glucuronide + H2O -> Oxidation Product Of M3 M6 + D-glucuronate in the cytosol. Amantadine M6 Glucuronide beta-glucuronidase, encoded by 718252.3.1174_56.peg.
- 4-Aminobenzoylglycine Glucuronide + H2O -> 4-Aminobenzoylglycine + D-glucuronate in the cytosol. 4-Aminobenzoylglycine Glucuronide beta-glucuronidase, encoded by 718252.3.1174_56.peg.
- atorvastatin-acyl-glucuronide / G2 -> atorvastatin-lactone + D-glucuronate in the cytosol. atorvastatin-acyl-glucuronide / G2 beta-glucuronidase, encoded by 718252.3.1174_56.peg.
- atorvastatin-ether-glucuronide -G1 + 2 H2O -> atorvastatin-acid + 2 D-glucuronate in the cytosol. atorvastatin-ether-glucuronide -G1 beta-glucuronidase, encoded by 718252.3.1174_56.peg.
- atorvastatin-lactone-ether-glucuronide / G3 + H2O -> atorvastatin-lactone + D-glucuronate in the cytosol. atorvastatin-lactone-ether-glucuronide / G3 beta-glucuronidase, encoded by 718252.3.1174_56.peg.
- Bis-(P-Hydroxy-Phenyl)-Pyridyl-2-Methane Glucuronide + H2O -> (Bis-(P-Hydroxyphenyl)-Pyridyl-2-Methane + D-glucuronate + H+ in the cytosol. Bis-(P-Hydroxy-Phenyl)-Pyridyl-2-Methane Glucuronide beta-glucuronidase, encoded by 718252.3.1174_56.peg.
- BILR M10 + H2O -> BILR 355 + D-glucuronate + H+ in the cytosol. BILR M10 beta-glucuronidase, encoded by 718252.3.1174_56.peg.
- BILR M12 + H2O -> BILR M7 + D-glucuronate + H+ in the cytosol. BILR M12 beta-glucuronidase, encoded by 718252.3.1174_56.peg.
- BILR M15 + H2O -> BILR M14 + D-glucuronate + H+ in the cytosol. BILR M15 beta-glucuronidase, encoded by 718252.3.1174_56.peg.
- BILR M16 + H2O -> BILR 355 + D-glucuronate + H+ in the cytosol. BILR M16 beta-glucuronidase, encoded by 718252.3.1174_56.peg.
- Bosentan Glucuronide + H2O -> Bosentan + D-glucuronate + H+ in the cytosol. Bosentan Glucuronide beta-glucuronidase, encoded by 718252.3.1174_56.peg.
- Benzoic Acid Glucuronide + H2O -> benzoate + D-glucuronate + H+ in the cytosol. Benzoic Acid Glucuronide beta-glucuronidase, encoded by 718252.3.1174_56.peg.
- S-carboxy ibuprofen glucuronide + H2O -> S-carboxy ibuprofen + D-glucuronate + H+ in the cytosol. S-carboxy ibuprofen beta-glucuronidase, encoded by 718252.3.1174_56.peg.
- Carbamazepine Glucuronide + H2O -> Carbamazepine + D-glucuronate in the cytosol. Carbamazepine Glucuronide beta-glucuronidase, encoded by 718252.3.1174_56.peg.
- CD6168 Glucuronide + H2O -> CD6168 + D-glucuronate + 2 H+ in the cytosol. CD6168 Glucuronide beta-glucuronidase, encoded by 718252.3.1174_56.peg.
- Chloramphenicol 3-Glucuronide + H2O -> Chloramphenicol + D-glucuronate in the cytosol. Chloramphenicol 3-Glucuronide beta-glucuronidase, encoded by 718252.3.1174_56.peg.
- Carboxycelecoxib Glucuronide + H2O -> Carboxycelecoxib + D-glucuronate + H+ in the cytosol. Carboxycelecoxib Glucuronide beta-glucuronidase, encoded by 718252.3.1174_56.peg.
- Celecoxib Glucuronide + H2O -> Celecoxib + D-glucuronate in the cytosol. Celecoxib Glucuronide beta-glucuronidase, encoded by 718252.3.1174_56.peg.
- Clopidogrel Acyl-Beta-D-Glucuronide + H2O -> Clopidogrel Carboxylic Acid + D-glucuronate in the cytosol. Clopidogrel Acyl-Beta-D-Glucuronide beta-glucuronidase, encoded by 718252.3.1174_56.peg.
- cerivastatin-M1-glucuronide + H2O -> cerivastatin-M1 + D-glucuronate in the cytosol. cerivastatin-M1-glucuronide beta-glucuronidase, encoded by 718252.3.1174_56.peg.
- cerivastatin-M23-glucuronide + H2O -> cerivastatin-M23 + D-glucuronate in the cytosol. cerivastatin-M23-glucuronide beta-glucuronidase, encoded by 718252.3.1174_56.peg.
- Deaminated Amiodarone Glucuronide (M14) + H2O -> Deaminated Amiodarone (M5) + D-glucuronate in the cytosol. Deaminated Amiodarone Glucuronide (M14) beta-glucuronidase, encoded by 718252.3.1174_56.peg.
- Diclofenac Acyl Glucuronide + H2O -> Diclofenac + D-glucuronate + H+ in the cytosol. Diclofenac Acyl Glucuronide beta-glucuronidase, encoded by 718252.3.1174_56.peg.
- Di-N-Desethylamiodarone Glucuronide Conjugate (DDEA_Glc) + H2O -> Di-N-Desethylamiodarone (DDEA) + D-glucuronate in the cytosol. Di-N-Desethylamiodarone Glucuronide Conjugate (DDEA_Glc) beta-glucuronidase, encoded by 718252.3.1174_56.peg.
- Desmethylastemozole Glucuronide + H2O -> Desmethylastemizole + D-glucuronate in the cytosol. Desmethylastemozole Glucuronide beta-glucuronidase, encoded by 718252.3.1174_56.peg.
- Gemcitabine + H2O + H+ -> 2,2-Difluorodeoxyuridine + Ammonium in the cytosol. Cytidine Deaminase (Gemcitabine), encoded by 718252.3.2325.peg.
- Digoxin 16-Glucuronide + H2O -> Digoxin + D-glucuronate + H+ in the cytosol. Digoxin 16-Glucuronide beta-glucuronidase, encoded by 718252.3.1174_56.peg.
- Deleobuvir Glucuronide + H2O -> Deleobuvir + D-glucuronate + 2 H+ in the cytosol. Deleobuvir Glucuronide beta-glucuronidase, encoded by 718252.3.1174_56.peg.
- Donepezil Metabolite M11 + H2O -> 6-O-Desmethyldonepezil + D-glucuronate in the cytosol. Donepezil Metabolite M11 beta-glucuronidase, encoded by 718252.3.1174_56.peg.
- Donepezil Metabolite M12 + H2O -> 5-O-Desmethyl Donepezil + D-glucuronate in the cytosol. Donepezil Metabolite M12 beta-glucuronidase, encoded by 718252.3.1174_56.peg.
- Donepezil Metabolite M13 + H2O -> Donepezil Metabolite M9 + D-glucuronate in the cytosol. Donepezil Metabolite M13 beta-glucuronidase, encoded by 718252.3.1174_56.peg.
- Donepezil Metabolite M14 + H2O -> Donepezil Metabolite M9 + D-glucuronate in the cytosol. Donepezil Metabolite M14 beta-glucuronidase, encoded by 718252.3.1174_56.peg.
- Etravarine Dihydroxylated Glucuronide + H2O -> Etravarine Dihydroxylated (M4, M5, M6) + D-glucuronate + H+ in the cytosol. Etravarine Dihydroxylated Glucuronide beta-glucuronidase, encoded by 718252.3.1174_56.peg.
- Dihydroxyvoriconazole Glucuronide + H2O -> Dihydroxyvoriconazole + D-glucuronate + H+ in the cytosol. Dihydroxyvoriconazole Glucuronide beta-glucuronidase, encoded by 718252.3.1174_56.peg.
- Dextrorphan O-Glucuronide + H2O -> Dextrorphan + D-glucuronate + H+ in the cytosol. Dextrorphan O-Glucuronide beta-glucuronidase, encoded by 718252.3.1174_56.peg.
- Efavirenz Glucuronide + H2O -> Efavirenz + D-glucuronate + H+ in the cytosol. Efavirenz Glucuronide beta-glucuronidase, encoded by 718252.3.1174_56.peg.
- Eltrombopag Glucuronide (M2) + H2O -> Eltrombopag + D-glucuronate + H+ in the cytosol. Eltrombopag Glucuronide (M2) beta-glucuronidase, encoded by 718252.3.1174_56.peg.
- Eltrombopag M4 (Glucuronide Conjugate) + H2O -> D-glucuronate + H+ + Sb_Y (Intermediate Of M4) in the cytosol. Eltrombopag M4 (Glucuronide Conjugate) beta-glucuronidase, encoded by 718252.3.1174_56.peg.
- 17beta-estradiol 3-glucosiduronic acid + H2O -> Estradiol c + D-glucuronate + H+ in the cytosol. Estradiol-17-glucuronide beta-glucuronidase, encoded by 718252.3.1174_56.peg.
- 16-Glucuronide-estriol + H2O -> Estriol c + D-glucuronate + H+ in the cytosol. Estriol-16-glucuronide beta-glucuronidase, encoded by 718252.3.1174_56.peg.
- estrone 3-glucosiduronic acid + H2O -> Estrone cytosol + D-glucuronate + H+ in the cytosol. Estrone-3-glucuronide beta-glucuronidase, encoded by 718252.3.1174_56.peg.
- Ezetimibe Glucuronide + H2O -> Ezetimibe + D-glucuronate in the cytosol. Ezetimibe Glucuronide beta-glucuronidase, encoded by 718252.3.1174_56.peg.
- fluvstatin-glucuronide + H2O -> fluvastatin + D-glucuronate in the cytosol. fluvstatin-glucuronide beta-glucuronidase, encoded by 718252.3.1174_56.peg.
- des-isopropyl-dihydro-fluvastatin-tetranor-glucuronide + H2O -> des-isopropyl-dihydro-fluvastatin-tetranor + D-glucuronate in the cytosol. des-isopropyl-dihydro-fluvastatin-tetranor-glucuronide beta-glucuronidase, encoded by 718252.3.1174_56.peg.
- H2O + Lactulose -> D-Fructose + D-Galactose in the extracellular space. B-Galactosidase (Lactulose), Extracellular, encoded by 718252.3.1625_8.peg or 718252.3.2395_8.peg.
- Galantamine Glucuronide + H2O -> D-glucuronate + Galantamine in the cytosol. Galantamine Glucuronide beta-glucuronidase, encoded by 718252.3.1174_56.peg.
- Gemfibrozil 1-O-Beta-Glucuronide + H2O -> D-glucuronate + Gemfibrozil + H+ in the cytosol. Gemfibrozil 1-O-Beta-Glucuronide beta-glucuronidase, encoded by 718252.3.1174_56.peg.
- M3 Glucuronide + H2O -> D-glucuronate + Gemfibrozil M3 (Benzoic Acid Metabolite) + H+ in the cytosol. M3 Glucuronide beta-glucuronidase, encoded by 718252.3.1174_56.peg.
- M2 Glucuronide + H2O -> D-glucuronate + Gemfibrozil M2 (Benzyl Alcohol Metabolite) + H+ in the cytosol. M2 Glucuronide beta-glucuronidase, encoded by 718252.3.1174_56.peg.
- M1 Glucuronide + H2O -> D-glucuronate + Gemfibrozil M1 (4-Ring Hydroxylated Metabolite) + H+ in the cytosol. M1 Glucuronide beta-glucuronidase, encoded by 718252.3.1174_56.peg.
- glucuronide-thiomethyl-acetaminophen conjugate + H2O -> D-glucuronate + thiomethyl-conjugate-acetaminophen in the cytosol. glucuronide-thiomethyl-acetaminophen conjugate beta-glucuronidase, encoded by 718252.3.1174_56.peg.
- H2O + Hesperetin 3,7-Diglucuronide -> D-glucuronate + Hesperetin 7-O-Glucuronide (Aglycone Of Hesperidin) in the cytosol. Hesperetin 3 7-Diglucuronide beta-glucuronidase, encoded by 718252.3.1174_56.peg.
- H2O + Hesperetin 7-O-Glucuronide (Aglycone Of Hesperidin) -> D-glucuronate + Hesperetin in the cytosol. Hesperetin 7-O-Glucuronide (Aglycone Of Hesperidin) beta-glucuronidase, encoded by 718252.3.1174_56.peg.
- H2O + Hesperetin 3,7-Diglucuronide -> D-glucuronate + Hesperetin 3-O-Glucuronide (Aglycone Of Hesperidin) in the cytosol. Hesperetin 3 7-Diglucuronide beta-glucuronidase, encoded by 718252.3.1174_56.peg.
- H2O + Hesperetin 3-O-Glucuronide (Aglycone Of Hesperidin) -> D-glucuronate + Hesperetin in the cytosol. Hesperetin 3-O-Glucuronide (Aglycone Of Hesperidin) beta-glucuronidase, encoded by 718252.3.1174_56.peg.
- H2O + Hesperetin 3-O-Glucuronide 7-Sulfate -> D-glucuronate + H+ + Hesperetin 7-O-Sulfate in the cytosol. Hesperetin 3-O-Glucuronide 7-Sulfate beta-glucuronidase, encoded by 718252.3.1174_56.peg.
- H2O + Hesperetin 7-O-Glucuronide 3-Sulfate -> D-glucuronate + H+ + Hesperetin 3-O-Sulfate in the cytosol. Hesperetin 7-O-Glucuronide 3-Sulfate beta-glucuronidase, encoded by 718252.3.1174_56.peg.
- H2O + ibuprofen acyl glucuronide -> D-glucuronate + H+ + ibuprofen-S in the cytosol. ibuprofen acyl glucuronide beta-glucuronidase, encoded by 718252.3.1174_56.peg.
- H2O + Indomethacin Glucuronide -> D-glucuronate + H+ + Indomethacin in the cytosol. Indomethacin Glucuronide beta-glucuronidase, encoded by 718252.3.1174_56.peg.
- H2O + Indanyl Glucuronide M1 -> D-glucuronate + H+ + Indinavir in the cytosol. Indanyl Glucuronide M1 beta-glucuronidase, encoded by 718252.3.1174_56.peg.
- H2O + Isosorbide 5-Mononitrate 2-Beta-D-Glucuronide -> D-glucuronate + Isosorbide 5-Mononitrate in the cytosol. Isosorbide 5-Mononitrate 2-Beta-D-Glucuronide beta-glucuronidase, encoded by 718252.3.1174_56.peg.
- H2O + Ketoprofen Glucuronide -> D-glucuronate + H+ + Ketoprofen (2-(3-Benzoylphenyl)Propionic Acid) in the cytosol. Ketoprofen Glucuronide beta-glucuronidase, encoded by 718252.3.1174_56.peg.
- H2O + Losartan-N1-glucuronide -> D-glucuronate + H+ + Losartan in the cytosol. Losartan-N1-glucuronide beta-glucuronidase, encoded by 718252.3.1174_56.peg.
- H2O + Losartan-M4 (glucuronide derivative) -> D-glucuronate + H+ + Losartan-E3174/ losartan-M6 in the cytosol. Losartan-M4 (glucuronide derivative) beta-glucuronidase, encoded by 718252.3.1174_56.peg.
- H2O + Losartan-N2-glucuronide / Losartan-M7 -> D-glucuronate + H+ + Losartan in the cytosol. Losartan-N2-glucuronide / Losartan-M7 beta-glucuronidase, encoded by 718252.3.1174_56.peg.
- H2O + Midazolam-Glucuronide -> D-glucuronate + H+ + Midazolam in the cytosol. Midazolam-glucuronide beta-glucuronidase, encoded by 718252.3.1174_56.peg.
- H2O + Midazolam Glucuronide -> D-glucuronate + Midazolam in the cytosol. Midazolam Glucuronide beta-glucuronidase, encoded by 718252.3.1174_56.peg.
- H2O + Misonidazole Glucuronide -> D-glucuronate + Misonidazole in the cytosol. Misonidazole Glucuronide beta-glucuronidase, encoded by 718252.3.1174_56.peg.
- H2O + Morphine 3-Glucuronide -> D-glucuronate + H+ + Morphine in the cytosol. Morphine 3-Glucuronide beta-glucuronidase, encoded by 718252.3.1174_56.peg.
- H2O + Morphine 6-Glucuronide -> D-glucuronate + H+ + Morphine in the cytosol. Morphine 6-Glucuronide beta-glucuronidase, encoded by 718252.3.1174_56.peg.
- H2O + Metronidazole Beta-D-Glucuronide -> D-glucuronate + Metronidazole in the cytosol. Metronidazole Beta-D-Glucuronide beta-glucuronidase, encoded by 718252.3.1174_56.peg.
- H2O + Nisoldipine (M5) Glucuronide -> D-glucuronate + H+ + Nisoldipine (M5) in the cytosol. Nisoldipine (M5) Glucuronide beta-glucuronidase, encoded by 718252.3.1174_56.peg.
- H2O + H+ + Norverapamil Glucuronide -> D-glucuronate + Norverapamil in the cytosol. Norverapamil Glucuronide beta-glucuronidase, encoded by 718252.3.1174_56.peg.
- N-Hydroxylated Phenacetin Glucuronide + H2O -> N-Hydroxylated Phenacetin + D-glucuronate in the cytosol. N-Hydroxylated Phenacetin Glucuronide beta-glucuronidase, encoded by 718252.3.1174_56.peg.
- H2O + O-Desmethylepigalantamine Glucuronide -> D-glucuronate + O-Desmethylepigalantamine in the cytosol. O-Desmethylepigalantamine Glucuronide beta-glucuronidase, encoded by 718252.3.1174_56.peg.
- H2O + O-Desmethylgalantamine Glucuronide -> D-glucuronate + O-Desmethylgalantamine in the cytosol. O-Desmethylgalantamine Glucuronide beta-glucuronidase, encoded by 718252.3.1174_56.peg.
- H2O + Etravarine Monohydroxylated Glucuronide (M7) -> D-glucuronate + H+ + Etravarine Monohydroxylated (M1, M2, M3) in the cytosol. Etravarine Monohydroxylated Glucuronide (M7) beta-glucuronidase, encoded by 718252.3.1174_56.peg.
- H2O + Phenobarbital O-Glucuronide -> D-glucuronate + P-Hydroxyphenobarbital in the cytosol. Phenobarbital O-Glucuronide beta-glucuronidase, encoded by 718252.3.1174_56.peg.
- H2O + 3-(3-Hydroxyphenyl)Propionate Glucuronide -> D-glucuronate + p-hydroxyphenylpropionic acid in the cytosol. 3-(3-Hydroxyphenyl)Propionate Glucuronide beta-glucuronidase, encoded by 718252.3.1174_56.peg.
- H2O + Phenacetin Glucuronide -> N-Hydroxylated Phenacetin + D-glucuronate in the cytosol. Phenacetin Glucuronide beta-glucuronidase, encoded by 718252.3.1174_56.peg.
- H2O + Probenecid Acyl Beta-D-Glucuronide -> D-glucuronate + H+ + Probenecid in the cytosol. Probenecid Acyl Beta-D-Glucuronide beta-glucuronidase, encoded by 718252.3.1174_56.peg.
- H2O + Prontosil Glucuronide -> D-glucuronate + Prontosil in the cytosol. Prontosil Glucuronide beta-glucuronidase, encoded by 718252.3.1174_56.peg.
- H2O + Propranolol Glucuronide -> D-glucuronate + Propranolol in the cytosol. Propranolol Glucuronide beta-glucuronidase, encoded by 718252.3.1174_56.peg.
- H2O + Paroxetine Mii Glucuronide -> D-glucuronate + H+ + Paroxetine Mii in the cytosol. Paroxetine Mii Glucuronide beta-glucuronidase, encoded by 718252.3.1174_56.peg.
- H2O + Paroxetine Mi Glucuronide -> D-glucuronate + H+ + Paroxetine Mi in the cytosol. Paroxetine Mi Glucuronide beta-glucuronidase, encoded by 718252.3.1174_56.peg.
- 2 H2O + pitavastatin-glucuronide -> 2 D-glucuronate + 2 H+ + pitavastatin in the cytosol. pitavastatin-glucuronide beta-glucuronidase, encoded by 718252.3.1174_56.peg.
- H2O + pravastatin glucuronide -> D-glucuronate + pravastatin in the cytosol. pravastatin glucuronide beta-glucuronidase, encoded by 718252.3.1174_56.peg.
- H2O + Lactam N-Glucuronide Of R406 -> D-glucuronate + H+ + R406 in the cytosol. Lactam N-Glucuronide Of R406 beta-glucuronidase, encoded by 718252.3.1174_56.peg.
- H2O + Glucuronide R529 -> D-glucuronate + H+ + R529 in the cytosol. Glucuronide R529 beta-glucuronidase, encoded by 718252.3.1174_56.peg.
- H2O + regorafenib-N-ß-glucuronide -> D-glucuronate + H+ + Regorafenib in the cytosol. Regorafenib-glucuronide beta-glucuronidase, encoded by 718252.3.1174_56.peg.
- H2O + Repaglinide Acyl-Beta-D-Glucuronide -> D-glucuronate + H+ + Repaglinide in the cytosol. Repaglinide Acyl-Beta-D-Glucuronide beta-glucuronidase, encoded by 718252.3.1174_56.peg.
- H2O + SKF 104557 Carbamyl Glucuronide -> CO2 + D-glucuronate + H+ + SKF 104557 (N-Despropyl Ropinirole) in the cytosol. SKF 104557 Carbamyl Glucuronide beta-glucuronidase, encoded by 718252.3.1174_56.peg.
- H2O + SKF 96990 Glucuronide -> D-glucuronate + SKF 96990 in the cytosol. SKF 96990 Glucuronide beta-glucuronidase, encoded by 718252.3.1174_56.peg.
- H2O + SKF 89124 Glucuronide -> D-glucuronate + Hydroxy Ropinirole in the cytosol. SKF 89124 Glucuronide beta-glucuronidase, encoded by 718252.3.1174_56.peg.
- 2 H2O + rosuvastatin-glucuronide -> 2 D-glucuronate + 2 H+ + rosuvastatin in the cytosol. rosuvastatin-glucuronide beta-glucuronidase, encoded by 718252.3.1174_56.peg.
- R-6-Hydroxywarfarin Glucuronate + H2O -> R-6-Hydroxywarfarin + D-glucuronate + 2 H+ in the cytosol. R-6-Hydroxywarfarin Glucuronate beta-glucuronidase, encoded by 718252.3.1174_56.peg.
- R-7-Hydroxy Warfarin Glucuronate + H2O -> R-7-Hydroxywarfarin + D-glucuronate + 2 H+ in the cytosol. R-7-Hydroxy Warfarin Glucuronate beta-glucuronidase, encoded by 718252.3.1174_56.peg.
- R-8-Hydroxywarfarin Glucuronate + H2O -> R-8-Hydroxywarfarin + D-glucuronate + 2 H+ in the cytosol. R-8-Hydroxywarfarin Glucuronate beta-glucuronidase, encoded by 718252.3.1174_56.peg.
- H2O + SCH 488128 -> Ezetimibe + D-glucuronate in the cytosol. SCH 488128 beta-glucuronidase, encoded by 718252.3.1174_56.peg.
- H2O + SCH 57871 Glucuronide -> D-glucuronate + SCH 57871 in the cytosol. SCH 57871 Glucuronide beta-glucuronidase, encoded by 718252.3.1174_56.peg.
- H2O + Nw 1689 Acyl Glucuronide -> D-glucuronate + H+ + Nw 1689 (N-Dealkylated Safinamide) in the cytosol. Nw 1689 Acyl Glucuronide beta-glucuronidase, encoded by 718252.3.1174_56.peg.
- H2O + Sulfathiazole Glucuronide -> D-glucuronate + Sulfathiazole in the cytosol. Sulfathiazole Glucuronide beta-glucuronidase, encoded by 718252.3.1174_56.peg.
- H2O + simvastatin-acyl-glucuronide -> D-glucuronate + H+ + simvastatin dihydroxy acid form in the cytosol. simvastatin-acyl-glucuronide beta-glucuronidase, encoded by 718252.3.1174_56.peg.
- H2O + 2-Sulfamoylacetylphenol Glucuronide -> D-glucuronate + H+ + 2-Sulfamoylacetylphenol in the cytosol. 2-Sulfamoylacetylphenol Glucuronide beta-glucuronidase, encoded by 718252.3.1174_56.peg.
- H2O + SN38 glucuronide -> D-glucuronate + H+ + SN-38 in the cytosol. SN38 glucuronide beta-glucuronidase, encoded by 718252.3.1174_56.peg.
- H2O + Sulfinpyrazone Glucuronide -> D-glucuronate + Sulfinpyrazone in the cytosol. Sulfinpyrazone Glucuronide beta-glucuronidase, encoded by 718252.3.1174_56.peg.
- H2O + Sulfinpyrazone Sulfone Glucuronide -> D-glucuronate + Sulfinpyrazone Sulfone in the cytosol. Sulfinpyrazone Sulfone Glucuronide beta-glucuronidase, encoded by 718252.3.1174_56.peg.
- H2O + Sitagliptin M3 (Ether Glucuronide Conjugate Of A Hydroxylated Derivative) -> D-glucuronate + Sitagliptin in the cytosol. Sitagliptin M3 (Ether Glucuronide Conjugate Of A Hydroxylated Derivative) beta-glucuronidase, encoded by 718252.3.1174_56.peg.
- H2O + H+ + Sitagliptin M4 (N-Carbomyl Glucuronide Conjugate) -> CO2 + D-glucuronate + Sitagliptin in the cytosol. Sitagliptin M4 (N-Carbomyl Glucuronide Conjugate) beta-glucuronidase, encoded by 718252.3.1174_56.peg.
- S-4-Hydroxywarfarin Glucuronate + H2O -> S-4-Hydroxywarfarin + D-glucuronate + 2 H+ in the cytosol. S-4-Hydroxywarfarin Glucuronate beta-glucuronidase, encoded by 718252.3.1174_56.peg.
- S-6-Hydroxywarfarin Glucuronate + H2O -> S-6-Hydroxywarfarin + D-glucuronate + 2 H+ in the cytosol. S-6-Hydroxywarfarin Glucuronate beta-glucuronidase, encoded by 718252.3.1174_56.peg.
- H2O + N-(2-Methyl-3-Chlorophenyl)-Anthranilic Acid -> D-glucuronate + H+ + Tolfenamic Acid in the cytosol. N-(2-Methyl-3-Chlorophenyl)-Anthranilic Acid beta-glucuronidase, encoded by 718252.3.1174_56.peg.
- H2O + Troglitazone Glucuronide -> D-glucuronate + Troglitazone in the cytosol. Troglitazone Glucuronide beta-glucuronidase, encoded by 718252.3.1174_56.peg.
- H2O + N-(2-Hydroxymethyl-3-Chlorophenyl)-Anthranilic Acid -> D-glucuronate + H+ + Tolfenamic Acid 2 in the cytosol. N-(2-Hydroxymethyl-3-Chlorophenyl)-Anthranilic Acid beta-glucuronidase, encoded by 718252.3.1174_56.peg.
- H2O + N-(2-Hydroxymethyl-3-Chloro-4-Hydroxyphenyl)-Anthranilic Acid -> D-glucuronate + H+ + Tolfenamic Acid 2A in the cytosol. N-(2-Hydroxymethyl-3-Chloro-4-Hydroxyphenyl)-Anthranilic Acid beta-glucuronidase, encoded by 718252.3.1174_56.peg.
- H2O + N-(2-Formyl-3-Chlorophenyl) Anthranilic Acid -> D-glucuronate + H+ + Tolfenamic Acid 3 in the cytosol. N-(2-Formyl-3-Chlorophenyl) Anthranilic Acid beta-glucuronidase, encoded by 718252.3.1174_56.peg.
- H2O + Tolfenamic Acid M4A -> D-glucuronate + H+ + Tolfenamic Acid 1A in the cytosol. Tolfenamic Acid M4A beta-glucuronidase, encoded by 718252.3.1174_56.peg.
- H2O + N-(2-Methyl-3- Chloro-4-Hydroxyphenyl)-Anthranilic Acid -> D-glucuronate + H+ + Tolfenamic Acid 1A in the cytosol. N-(2-Methyl-3- Chloro-4-Hydroxyphenyl)-Anthranilic Acid beta-glucuronidase, encoded by 718252.3.1174_56.peg.
- H2O + Tolfenamic Acid M5A -> D-glucuronate + Tolfenamic Acid 1B in the cytosol. Tolfenamic Acid M5A beta-glucuronidase, encoded by 718252.3.1174_56.peg.
- H2O + Tolfenamic Acid M5B -> D-glucuronate + N-(2-Methyl-3-Chloro-5-Hydroxyphenyl)-Anthranilic Acid in the cytosol. Tolfenamic Acid M5B beta-glucuronidase, encoded by 718252.3.1174_56.peg.
- H2O + N-(2-Methyl-3-Chloro-5-Hydroxyphenyl)-Anthranilic Acid -> D-glucuronate + H+ + Tolfenamic Acid 1B in the cytosol. N-(2-Methyl-3-Chloro-5-Hydroxyphenyl)-Anthranilic Acid beta-glucuronidase, encoded by 718252.3.1174_56.peg.
- H2O + N-(2-Carboxy-3-Chlorophenyl)-Anthranilic Acid -> D-glucuronate + H+ + Tolfenamic Acid 4 in the cytosol. N-(2-Carboxy-3-Chlorophenyl)-Anthranilic Acid beta-glucuronidase, encoded by 718252.3.1174_56.peg.
- H2O + N-(2-Methyl-3-Chloro-4-Metoxyphenyl)-Anthranilic Acid -> D-glucuronate + H+ + Tolfenamic Acid 1X in the cytosol. N-(2-Methyl-3-Chloro-4-Metoxyphenyl)-Anthranilic Acid beta-glucuronidase, encoded by 718252.3.1174_56.peg.
- H2O + Telmisartan Glucuronide -> D-glucuronate + H+ + Telmisartan in the cytosol. Telmisartan Glucuronide beta-glucuronidase, encoded by 718252.3.1174_56.peg.
- H2O + Tolcapone N-Acetyl Amino Glucuronide -> D-glucuronate + Tolcapone N-Acetyl Amino Metabolite in the cytosol. Tolcapone N-Acetyl Amino Glucuronide beta-glucuronidase, encoded by 718252.3.1174_56.peg.
- H2O + Tolcapone Amine Glucuronide -> D-glucuronate + Tolcapone Amine Derivative in the cytosol. Tolcapone Amine Glucuronide beta-glucuronidase, encoded by 718252.3.1174_56.peg.
- H2O + Tolcapone 3-Beta-D-Glucuronide -> D-glucuronate + Tolcapone in the cytosol. Tolcapone 3-Beta-D-Glucuronide beta-glucuronidase, encoded by 718252.3.1174_56.peg.
- H2O + Tempol 1-O-Glucuronide And 4-O-Glucoside -> D-glucuronate + H+ + Tempol 4-O-Glucoside in the cytosol. Tempol 1-O-Glucuronide And 4-O-Glucoside beta-glucuronidase, encoded by 718252.3.1174_56.peg.
- H2O + Tempol 4-O-Glucuronide -> D-glucuronate + H+ + Tempol Hydroxylamine in the cytosol. Tempol 4-O-Glucuronide beta-glucuronidase, encoded by 718252.3.1174_56.peg.
- H2O + thiomethyl-sulphoxide-acetaminophen-glucuronide -> D-glucuronate + thiomethyl-sulphoxide-conjugate-acetaminophen in the cytosol. thiomethyl-sulphoxide-acetaminophen-glucuronide beta-glucuronidase, encoded by 718252.3.1174_56.peg.
- 2 S-Adenosyl-L-homocysteine + Eltrombopag M3 (Glucuronide Conjugate) + 4 H+ + 2 NADH -> 2 S-Adenosyl-L-methionine + D-glucuronate + 2 NAD+ + Sb-611855 (Intermediate Of M3) in the cytosol. Eltrombopag M3 (Glucuronide Conjugate) beta-glucuronidase, encoded by 718252.3.1174_56.peg.
- S-Adenosyl-L-methionine + glucuronide-conjugate of 3-methoxy-acetaminophen + H2O -> 3-methoxy-acetaminophen + S-Adenosyl-L-homocysteine + D-glucuronate + H+ in the cytosol. glucuronide-conjugate of 3-methoxy-acetaminophen beta-glucuronidase, encoded by 718252.3.1174_56.peg.

Genes: 718252.3.1174_56.peg, 718252.3.642.peg, 718252.3.2325.peg, 718252.3.1625_8.peg, 718252.3.2395_8.peg